EMBL GEMs Olsenella umbonata DSM 22620: Fatty Acid Metabolism
Organism: Olsenella umbonata DSM 22620
3 reactions.
The model file names no subsystems; reactions are grouped by the subsystem or pathway that their identifiers have in BiGG, VMH, KEGG or MetaCyc, so a group may be only a fragment of its pathway.

reaction | equation | compartment | EC | gene rule | PMID
FAO3: Fatty acid oxidation (octadecanoate) | ATP + 9 CoA + 8 FAD + 8 H2O + 8 NAD+ + Octadecanoate (n-C18:0) => 9 Acetyl-CoA + AMP + 8 FADH2 + 8 H+ + 8 NADH + Diphosphate | cytosol | - | - | -
FAS181: Fatty acid synthase  n C181 | 4 H+ + Hexadecanoate (n-C16:0) + Malonyl-CoA + 3 NADPH + O2 => CO2 + CoA + 3 H2O + 3 NADP+ + Octadecenoate (n-C18:1) | cytosol | - | - | -
FAO10 | ATP + 9 CoA + 7 FAD + 8 H2O + 8 NAD+ + Octadecenoate (n-C18:1) => 9 Acetyl-CoA + AMP + 7 FADH2 + 8 H+ + 8 NADH + Diphosphate | cytosol | - | - | -